One subsystem of filtered-Reactions.tbl (DriesClose/Validation-PaRMMoSaHN), a genome-scale metabolic model of an organism or community that the file does not name: 3 reactions and 4 genes.

reaction | equation | compartment | EC | gene rule | PMID
O-acetyl-L-homoserine:methanethiol 3-amino-3-carboxypropyltransferase | MTTL + O-Acetyl-L-homoserine => H+ + L-Methionine + Acetate | cytosol | 2.5.1.49 | KDHFCO_00490 or KDHFCO_09215 | -
O-acetyl-L-homoserine:hydrogen sulfide S-(3-amino-3-carboxypropyl)transferase | O-Acetyl-L-homoserine + H2S => Acetate + Homocysteine | cytosol | 2.5.1.49 | KDHFCO_00490 or KDHFCO_09215 | -
O3-acetyl-L-serine:thiosulfate 2-amino-2-carboxyethyltransferase (reducing, L-cysteine-forming) | O-Acetyl-L-serine + H2S2O3 + trdrd => H+ + Acetate + L-Cysteine + Sulfite + trdox | cytosol | 2.5.1.49 | KDHFCO_00490 or KDHFCO_02640 or KDHFCO_09210 or KDHFCO_09215 | -

Subsystem: S-methyl-5-thio-alpha-D-ribose 1-phosphate degradation III